One subsystem of ecModel_batch (SysBioChalmers/EnzymeConstrained_humanModels), a genome-scale metabolic model of Homo sapiens: 36 reactions and 13 genes.

1. (arm)
   (13Z)-eicosenoyl-CoA + FAD -> pmet_HMR_3240  (mitochondria)
   Genes: ACADVL or ACADM or ACAD9

2. (No1)
   6.825e-06 prot_P49748 [extracellular] + pmet_HMR_3240 [mitochondria] -> FADH2 [mitochondria] + trans,cis-2,13-eicosadienoyl-CoA [mitochondria]
   Genes: ACADVL

3. (No1)
   H2O [mitochondria] + trans,cis-2,13-eicosadienoyl-CoA [mitochondria] + 4.9017e-08 prot_P30084 [extracellular] + 4.9017e-08 prot_P40939 [extracellular] + 4.9017e-08 prot_Q08426 [extracellular] -> 3(S)-hydroxy-13-cis-eicosenoyl-CoA [mitochondria]
   Genes: HADHA and EHHADH and ECHS1

4. (No1)
   3(S)-hydroxy-13-cis-eicosenoyl-CoA [mitochondria] + NAD+ [mitochondria] + 1.5288e-07 prot_P40939 [extracellular] + 1.5288e-07 prot_Q16836 [extracellular] + 1.5288e-07 prot_Q99714 [extracellular] -> 3-oxo-13-cis-eicosenoyl-CoA [mitochondria] + H+ [mitochondria] + NADH [mitochondria]
   Genes: HSD17B10 and HADHA and HADH

5. (No1)
   3-oxo-13-cis-eicosenoyl-CoA [mitochondria] + CoA [mitochondria] + 1.8769e-05 prot_P40939 [extracellular] + 1.8769e-05 prot_P42765 [extracellular] + 1.8769e-05 prot_P55084 [extracellular] -> acetyl-CoA [mitochondria] + cis-vaccenoyl-CoA [mitochondria]
   Genes: HADHA and HADHB and ACAA2

6. (arm)
   cis-vaccenoyl-CoA + FAD -> pmet_HMR_3244  (mitochondria)
   Genes: ACADVL or ACADM or ACAD9

7. (No1)
   6.825e-06 prot_P49748 [extracellular] + pmet_HMR_3244 [mitochondria] -> FADH2 [mitochondria] + trans,cis-octadeca-2,11-dienoyl-CoA [mitochondria]
   Genes: ACADVL

8. (No1)
   H2O [mitochondria] + trans,cis-octadeca-2,11-dienoyl-CoA [mitochondria] + 4.9017e-08 prot_P30084 [extracellular] + 4.9017e-08 prot_P40939 [extracellular] + 4.9017e-08 prot_Q08426 [extracellular] -> (S)-3-hydroxy-11-cis-octadecenoyl-CoA [mitochondria]
   Genes: HADHA and EHHADH and ECHS1

9. (No1)
   (S)-3-hydroxy-11-cis-octadecenoyl-CoA [mitochondria] + NAD+ [mitochondria] + 1.5288e-07 prot_P40939 [extracellular] + 1.5288e-07 prot_Q16836 [extracellular] + 1.5288e-07 prot_Q99714 [extracellular] -> 3-oxo-11-cis-octadecenoyl-CoA [mitochondria] + H+ [mitochondria] + NADH [mitochondria]
   Genes: HSD17B10 and HADHA and HADH

10. (No1)
   3-oxo-11-cis-octadecenoyl-CoA [mitochondria] + CoA [mitochondria] + 1.8769e-05 prot_P40939 [extracellular] + 1.8769e-05 prot_P42765 [extracellular] + 1.8769e-05 prot_P55084 [extracellular] -> acetyl-CoA [mitochondria] + palmitoleoyl-CoA [mitochondria]
   Genes: HADHA and HADHB and ACAA2

11. (arm)
   FAD + palmitoleoyl-CoA -> pmet_HMR_3250  (mitochondria)
   Genes: ACADVL or ACADM or ACAD9

12. (No1)
   6.825e-06 prot_P49748 [extracellular] + pmet_HMR_3250 [mitochondria] -> FADH2 [mitochondria] + trans,cis-hexadeca-2,9-dienoyl-CoA [mitochondria]
   Genes: ACADVL

13. (No1)
   H2O [mitochondria] + trans,cis-hexadeca-2,9-dienoyl-CoA [mitochondria] + 4.9017e-08 prot_P30084 [extracellular] + 4.9017e-08 prot_P40939 [extracellular] + 4.9017e-08 prot_Q08426 [extracellular] -> (S)-3-hydroxypalmitoleoyl-CoA [mitochondria]
   Genes: HADHA and EHHADH and ECHS1

14. (No1)
   (S)-3-hydroxypalmitoleoyl-CoA [mitochondria] + NAD+ [mitochondria] + 1.5288e-07 prot_P40939 [extracellular] + 1.5288e-07 prot_Q16836 [extracellular] + 1.5288e-07 prot_Q99714 [extracellular] -> 3-oxopalmitoleoyl-CoA [mitochondria] + H+ [mitochondria] + NADH [mitochondria]
   Genes: HSD17B10 and HADHA and HADH

15. (No1)
   3-oxopalmitoleoyl-CoA [mitochondria] + CoA [mitochondria] + 1.8769e-05 prot_P40939 [extracellular] + 1.8769e-05 prot_P42765 [extracellular] + 1.8769e-05 prot_P55084 [extracellular] -> (7Z)-tetradecenoyl-CoA [mitochondria] + acetyl-CoA [mitochondria]
   Genes: HADHA and HADHB and ACAA2

16. (arm)
   (7Z)-tetradecenoyl-CoA + FAD -> pmet_HMR_3258  (mitochondria)
   Genes: ACADVL or ACADM or ACAD9

17. (No1)
   6.825e-06 prot_P49748 [extracellular] + pmet_HMR_3258 [mitochondria] -> FADH2 [mitochondria] + trans,cis-myristo-2,7-dienoyl-CoA [mitochondria]
   Genes: ACADVL

18. (No1)
   H2O [mitochondria] + trans,cis-myristo-2,7-dienoyl-CoA [mitochondria] + 4.9017e-08 prot_P30084 [extracellular] + 4.9017e-08 prot_P40939 [extracellular] + 4.9017e-08 prot_Q08426 [extracellular] -> cis-(3S)-hydroxytetradec-7-enoyl-CoA [mitochondria]
   Genes: HADHA and EHHADH and ECHS1

19. (No1)
   cis-(3S)-hydroxytetradec-7-enoyl-CoA [mitochondria] + NAD+ [mitochondria] + 1.5288e-07 prot_P40939 [extracellular] + 1.5288e-07 prot_Q16836 [extracellular] + 1.5288e-07 prot_Q99714 [extracellular] -> 3-oxomyrist-7-enoyl-CoA [mitochondria] + H+ [mitochondria] + NADH [mitochondria]
   Genes: HSD17B10 and HADHA and HADH

20. (No1)
   3-oxomyrist-7-enoyl-CoA [mitochondria] + CoA [mitochondria] + 1.8769e-05 prot_P40939 [extracellular] + 1.8769e-05 prot_P42765 [extracellular] + 1.8769e-05 prot_P55084 [extracellular] -> (5Z)-dodecenoyl-CoA [mitochondria] + acetyl-CoA [mitochondria]
   Genes: HADHA and HADHB and ACAA2

21. (reversible) (arm)
   (5Z)-dodecenoyl-CoA -> pmet_HMR_3272_REV  (mitochondria)
   Genes: ECH1 or ECI1 or ECI2

22. (reversible) (No1)
   5.6805e-08 prot_Q13011 [extracellular] + pmet_HMR_3272_REV [mitochondria] -> (2E)-dodecenoyl-CoA [mitochondria]
   Genes: ECH1

23. (arm)
   (2E)-dodecenoyl-CoA -> pmet_HMR_3272  (mitochondria)
   Genes: ECH1 or ECI1 or ECI2

24. (No1)
   pmet_HMR_3272 [mitochondria] + 5.6805e-08 prot_Q13011 [extracellular] -> (5Z)-dodecenoyl-CoA [mitochondria]
   Genes: ECH1

25. (No2)
   1.0175e-05 prot_P42126 [extracellular] + pmet_HMR_3272 [mitochondria] -> (5Z)-dodecenoyl-CoA [mitochondria]
   Genes: ECI1

26. (No3)
   1.0175e-05 prot_O75521 [extracellular] + pmet_HMR_3272 [mitochondria] -> (5Z)-dodecenoyl-CoA [mitochondria]
   Genes: ECI2

27. (reversible) (No2)
   1.0175e-05 prot_P42126 [extracellular] + pmet_HMR_3272_REV [mitochondria] -> (2E)-dodecenoyl-CoA [mitochondria]
   Genes: ECI1

28. (reversible) (No3)
   1.0175e-05 prot_O75521 [extracellular] + pmet_HMR_3272_REV [mitochondria] -> (2E)-dodecenoyl-CoA [mitochondria]
   Genes: ECI2

29. (No2)
   1.4468e-05 prot_P11310 [extracellular] + pmet_HMR_3258 [mitochondria] -> FADH2 [mitochondria] + trans,cis-myristo-2,7-dienoyl-CoA [mitochondria]
   Genes: ACADM

30. (No3)
   2.8637e-08 prot_Q9H845 [extracellular] + pmet_HMR_3258 [mitochondria] -> FADH2 [mitochondria] + trans,cis-myristo-2,7-dienoyl-CoA [mitochondria]
   Genes: ACAD9

31. (No2)
   1.4468e-05 prot_P11310 [extracellular] + pmet_HMR_3250 [mitochondria] -> FADH2 [mitochondria] + trans,cis-hexadeca-2,9-dienoyl-CoA [mitochondria]
   Genes: ACADM

32. (No3)
   2.8637e-08 prot_Q9H845 [extracellular] + pmet_HMR_3250 [mitochondria] -> FADH2 [mitochondria] + trans,cis-hexadeca-2,9-dienoyl-CoA [mitochondria]
   Genes: ACAD9

33. (No2)
   1.4468e-05 prot_P11310 [extracellular] + pmet_HMR_3244 [mitochondria] -> FADH2 [mitochondria] + trans,cis-octadeca-2,11-dienoyl-CoA [mitochondria]
   Genes: ACADM

34. (No3)
   2.8637e-08 prot_Q9H845 [extracellular] + pmet_HMR_3244 [mitochondria] -> FADH2 [mitochondria] + trans,cis-octadeca-2,11-dienoyl-CoA [mitochondria]
   Genes: ACAD9

35. (No2)
   1.4468e-05 prot_P11310 [extracellular] + pmet_HMR_3240 [mitochondria] -> FADH2 [mitochondria] + trans,cis-2,13-eicosadienoyl-CoA [mitochondria]
   Genes: ACADM

36. (No3)
   2.8637e-08 prot_Q9H845 [extracellular] + pmet_HMR_3240 [mitochondria] -> FADH2 [mitochondria] + trans,cis-2,13-eicosadienoyl-CoA [mitochondria]
   Genes: ACAD9

Genes: ACADVL, ACADM, ACAD9, HADHA, EHHADH, ECHS1, HSD17B10, HADH, HADHB, ACAA2, ECH1, ECI1, ECI2

Subsystem: Beta oxidation of unsaturated fatty acids (n-7) (mitochondrial)